Mismatch repair - Corynebacterium glutamicum ATCC 13032 (Kyowa Hakko)
KEGG pathway cgl03430
Organism: Corynebacterium glutamicum ATCC 13032 (Kyowa Hakko) (Prokaryotes > Bacteria > Actinomycetota > Corynebacterium)
Genes are placed on KEGG's reference pathway by orthology. The organism may not use every step.
Class: Genetic Information Processing > Replication and repair

[Genes]
Cgl1244: DNA ligase (NAD+) [K01972; EC 6.5.1.2]
Cgl2130: DNA polymerase III alpha subunit [K02337; EC 2.7.7.7]
Cgl0003: DNA polymerase III beta subunit [K02338; EC 2.7.7.7]
Cgl2346: DNA polymerase III delta subunit [K02340; EC 2.7.7.7]
Cgl0312: ATPase involved in DNA replication [K02341; EC 2.7.7.7]
Cgl0247: DNA polymerase III epsilon subunit and related 3'-5' exonucleases [K02342; EC 2.7.7.7]
Cgl1243: Hypothetical protein [K02342; EC 2.7.7.7]
Cgl1289: DNA polymerase III epsilon subunit and related 3'-5' exonucleases [K02342; EC 2.7.7.7]
Cgl2116: DNA polymerase III epsilon subunit and related 3'-5' exonucleases [K02342; EC 2.7.7.7]
Cgl0242: DNA polymerase III, gamma/tau subunits [K02343; EC 2.7.7.7]
Cgl1863: Single-stranded DNA-binding protein [K03111]
Cgl2455: Single-stranded DNA-binding protein [K03111]
Cgl2982: Single-stranded DNA-binding protein [K03111]
Cgl1025: exodeoxyribonuclease VII large subunit [K03601; EC 3.1.11.6]
Cgl1024: exodeoxyribonuclease VII small subunit [K03602; EC 3.1.11.6]
Cgl0776: ATP-dependent DNA helicase UvrD/PcrA/SRS2 [K03657; EC 5.6.2.4]
Cgl0779: ATP-dependent DNA helicase UvrD/PcrA/SRS2 [K03657; EC 5.6.2.4]
Cgl0854: ATP-dependent DNA helicase UvrD/PcrA/SRS2 [K03657; EC 5.6.2.4]
Cgl1737: Single-stranded DNA-specific exonuclease [K07462; EC 3.1.-.-]
